v4.1.2 (Halion1/dFBA-Y.lipo): Model specific
Organism: Yarrowia lipolytica
12 reactions.

1. Amino acid composition
   0.388 L-alanine + 0.229 L-arginine + 0.259 L-asparagine + 0.259 L-aspartate + 0.047 L-cysteine + 0.316 L-glutamate + 0.316 L-glutamine + 0.283 L-glycine + 0.148 L-histidine + 0.21 L-isoleucine + 0.421 L-leucine + 0.334 L-lysine + 0.148 L-methionine + 0.229 L-phenylalanine + 0.225 L-proline + 0.269 L-serine + 0.292 L-threonine + 0.047 L-tryptophan + 0.148 L-tyrosine + 0.292 L-valine → protein  (cytoplasm)
   Note: Modeling reaction

2. Biomass production
   0.0757 AMP + 86.7881 ATP + 0.4068 chitin + 0.0578 CMP + 0.0383 dAMP + 0.0377 dCMP + 0.0377 dGMP + 0.0383 dTMP + 0.093 GMP + 0.0032 trehalose + 0.0623 UMP + 0.4415 (1-3)-beta-D-glucan + 0.1104 mannan + protein + lipids → 86.7881 ADP + 86.7881 phosphate + biomass  (cytoplasm)
   Note: Modeling reaction

3. Non-growth associated maintenance (NGAM)
   ATP → ADP + phosphate  (cytoplasm)
   Note: Modeling reaction

4. Acyl-CoAs pool
   0.003 lauroyl-CoA + 0.002 myristoyl-CoA + 0.19 palmitoyl-CoA + 0.042 stearoyl-CoA + 0.515 oleoyl-CoA + 0.199 linoleoyl-CoA ⇌ 0.951 acyl-CoA  (endoplasmic reticulum membrane)
   Note: Modeling reaction

5. Acyl-CoAs pool
   0.003 lauroyl-CoA + 0.002 myristoyl-CoA + 0.19 palmitoyl-CoA + 0.042 stearoyl-CoA + 0.515 oleoyl-CoA + 0.199 linoleoyl-CoA ⇌ 0.951 acyl-CoA  (lipid particle)
   Note: Modeling reaction

6. Acyl-CoAs pool
   0.515 oleoyl-CoA + 0.199 linoleoyl-CoA + 0.003 lauroyl-CoA + 0.002 myristoyl-CoA + 0.19 palmitoyl-CoA + 0.042 stearoyl-CoA ⇌ 0.951 acyl-CoA  (mitochondrial membrane)
   Note: Modeling reaction

7. Fatty acids pool
   0.003 laurate + 0.002 myristate + 0.19 palmitate + 0.042 stearate + 0.515 oleate + 0.199 linoleate ⇌ 0.951 fatty acid  (endoplasmic reticulum membrane)
   Note: Modeling reaction

8. Fatty acids pool
   0.515 oleate + 0.19 palmitate + 0.042 stearate + 0.003 laurate + 0.002 myristate + 0.199 linoleate ⇌ 0.951 fatty acid  (cell envelope)
   Note: Modeling reaction

9. Fatty acids pool
   0.003 laurate + 0.002 myristate + 0.19 palmitate + 0.042 stearate + 0.515 oleate + 0.199 linoleate ⇌ 0.951 fatty acid  (lipid particle)
   Note: Modeling reaction

10. Lipids pool
   21.176 ergosterol [cytoplasm] + 0.1 ergosteryl palmitoleate [lipid particle] + 0.305 ergosteryl oleate [lipid particle] + 1.967 phosphatidyl-L-serine [endoplasmic reticulum membrane] + 12.51 triglyceride [lipid particle] + 3.152 fatty acid [lipid particle] + 3.6 1-phosphatidyl-1D-myo-inositol [endoplasmic reticulum membrane] + 0.842 cardiolipin [mitochondrial membrane] + 3.399 phosphatidate [lipid particle] + 10.101 phosphatidylethanolamine [lipid particle] + 14.24 phosphatidylcholine [lipid particle] → 1000 lipids [cytoplasm]
   Note: Modeling reaction

11. Fatty acids pool
   0.003 laurate + 0.002 myristate + 0.19 palmitate + 0.042 stearate + 0.515 oleate + 0.199 linoleate ⇌ 0.951 fatty acid  (mitochondrion)
   Note: Modeling reaction

12. Fatty acids pool
   0.19 palmitate + 0.042 stearate + 0.003 laurate + 0.002 myristate + 0.515 oleate + 0.199 linoleate ⇌ 0.951 fatty acid  (mitochondrial membrane)
   Note: Modeling reaction